Pentose phosphate pathway in Sphingobacterium thalpophilum
Subsystem of 259.5 (emmamglass/ProbioticsAndWomensHealth), a genome-scale metabolic model of Sphingobacterium thalpophilum. It holds 20 reactions and 36 genes.
The model file names no subsystems; reactions are grouped by the subsystem or pathway that their identifiers have in BiGG, VMH, KEGG or MetaCyc, so a group may be only a fragment of its pathway.
The model names genes by KEGG entries, such as lacs:H4075_03135. These are probably homologs, not this organism's own genes.

reaction | equation | compartment | EC | gene rule | PMID
rxn15633_c: D-glucose:ubiquinone oxidoreductase | Q + ALPHA-D-GLUCOSE <=> Gluconolactone + QH2 | cytosol | 1.1.5.2 | lacs:H4075_03135 or rhoz:GXP67_09795 or hma:pNG7073 | -
rxn01107_c: D-Glucono-1,5-lactone lactonohydrolase | Gluconolactone + H2O <=> GLCN + H+ | cytosol | 3.1.1.17 | stha:NCTC11429_04279 or add:HUW48_06260 or psl:Psta_4204 or stha:NCTC11429_03412 | -
rxn01279_c: D-Gluconate:(acceptor) 2-oxidoreductase | FAD + GLCN <=> 2-Dehydro-D-gluconate + FADH2 | cytosol | 1.1.99.3 | chk:D4L85_28615 or psyh:D0S48_14320 or rhz:RHPLAN_06490 or beo:BEH_11985 or stha:NCTC11429_03210 or cse:Cseg_2106 | -
rxn34226_c: Gluconokinase | ATP + GLCN <=> ADP + H+ + 6-Phospho-D-gluconate | cytosol | 2.7.1.12 | stha:NCTC11429_01104 | -
rxn38009_c: Phosphogluconate Dehydrogenase (Decarboxylating) | 6-Phospho-D-gluconate + NADP <=> NADPH + CO2 + D-Ribulose5-phosphate | cytosol | 1.1.1.351, 1.1.1.44 | stha:NCTC11429_01105 or snu:SPNA45_01674 | -
rxn28146_c: Erythrose-4-Phosphate Epimerase | D-Ribulose5-phosphate <=> D-Xylulose5-phosphate | cytosol | 5.1.3.1 | stha:NCTC11429_04735 | -
rxn34273_c: Transketolase | D-Xylulose5-phosphate + alpha-D-Ribose 5-phosphate <=> Sedoheptulose7-phosphate + Glyceraldehyde3-phosphate | cytosol | 2.2.1.1 | apv:Apar_0129 or stha:NCTC11429_02429 or stha:NCTC11429_02428 | -
rxn03884_c: 2-Dehydro-3-Deoxy-D-Gluconate-6-Phosphate D-Glyceraldehyde-3-Phosphate-Lyase | 2-Keto-3-deoxy-6-phosphogluconate <=> Pyruvate + Glyceraldehyde3-phosphate | cytosol | 4.1.2.-, 4.1.2.14 | stha:NCTC11429_01760 | -
rxn00784_c: 2-Deoxy-D-Ribose-5-Phosphate Acetaldehyde-Lyase (D-Glyceraldehyde-3-Phosphate-Forming) | deoxyribose-5-phosphate <=> Acetaldehyde + Glyceraldehyde3-phosphate | cytosol | 4.1.2.4 | tid:Thein_0176 | -
rxn27536_c: D-Fructose 6-phosphate:D-glyceraldehyde-3-phosphate glycolaldehyde transferase | D-Xylulose5-phosphate + D-Erythrose4-phosphate <=> Glyceraldehyde3-phosphate + 6-O-phosphonato-beta-D-fructofuranose | cytosol | 2.2.1.1 | apv:Apar_0129 or stha:NCTC11429_02429 or stha:NCTC11429_02428 | -
rxn33318_c: Transaldolase | Glyceraldehyde3-phosphate + Sedoheptulose7-phosphate <=> D-fructose-6-phosphate + D-Erythrose4-phosphate | cytosol | 2.2.1.2 | stha:NCTC11429_02516 | -
rxn38284_c: 5-phosphoribose isomerase | ribose-5-phosphate <=> D-Ribulose5-phosphate | cytosol | 5.3.1.6 | stha:NCTC11429_00705 or cpat:CLPA_c28020 | -
rxn19018_c: 6-Phosphogluconolactonase | 6-phospho-D-glucono-1-5-lactone + H2O <=> H+ + 6-Phospho-D-gluconate | cytosol | 3.1.1.31 | stha:NCTC11429_02203 | -
rxn01109_c: beta-D-Glucose:NADP+ 1-oxoreductase | NADP + beta-D-Glucose <=> NADPH + H+ + Gluconolactone | cytosol | 1.1.1.119, 1.1.1.47 | fpsz:AMR72_17290 or add:HUW48_19375 or sphn:BV902_10625 | -
rxn01108_c: beta-D-Glucose:NAD+ 1-oxoreductase | NAD + beta-D-Glucose <=> NADH + H+ + Gluconolactone | cytosol | 1.1.1.118, 1.1.1.47 | fpsz:AMR72_17290 or add:HUW48_19375 or sphn:BV902_10625 | -
rxn33469_c: Ribokinase | D-Ribose + ATP <=> ADP + H+ + ribose-5-phosphate | cytosol | 2.7.1.15 | cif:AL515_16245 or pmr:PMI1528 or mbj:KQ51_01759 | -
rxn38273_c: 5-phosphoribose pyrophosphorylase | ATP + ribose-5-phosphate <=> AMP + H+ + PRPP | cytosol | 2.7.6.1 | stha:NCTC11429_02300 | -
rxn01987_c: Deoxyribokinase | ADP + H+ + deoxyribose-5-phosphate <=> Thyminose + ATP | cytosol | 2.7.1.15 | cif:AL515_16245 or pmr:PMI1528 or mbj:KQ51_01759 | -
rxn34262_c: Phosphoglucomutase | Ribose 1-phosphate <=> alpha-D-Ribose 5-phosphate | cytosol | 5.4.2.2, 5.4.2.7 | stha:NCTC11429_01520 or stur:STURON_00823 | -
rxn15220_c: ATP:2-dehydro-3-deoxy-D-gluconate 6-phosphotransferase | 2-keto-3-deoxygluconate + ATP <=> 2-Dehydro-3-deoxy-D-galactonate 6-phosphate + ADP + H+ | cytosol | 2.7.1.45 | stha:NCTC11429_01761 | -